Pentose and glucuronate interconversions in Escherichia coli 2726800
Subsystem of AGORA2 Escherichia coli 2726800, a genome-scale metabolic model of Escherichia coli 2726800, version 2.01. It holds 32 reactions and 47 genes.

1. 2-dehydro-3-deoxy-D-pentonate aldolase
   2-Dehydro-3-deoxy-L-pentonate <=> glycolaldehyde + Pyruvate  (cytosol)
   Genes: WP_001198699.1

2. 2-Dehydro-3-deoxy-D-fuconate glycolaldehyde
   2-Dehydro-3-deoxy-D-fuconate <=> (R)-lactaldehyde + Pyruvate  (cytosol)
   Genes: WP_001198699.1

3. lacaldehyde reductase (R-propane-1,2-diol forming), EC 1.1.1.77
   H+ + (R)-lactaldehyde + NADH <=> (R)-propane-1,2-diol + NAD+  (cytosol)
   Genes: WP_000013588.1 or EC2726800_RS17785

4. Lacaldehyde reductase (R-propane-1,2-diol forming), NADPH, EC 1.1.1.21
   H+ + (R)-lactaldehyde + NADPH <=> (R)-propane-1,2-diol + NADP+  (cytosol)
   Genes: WP_001058807.1

5. arabinose-5-phosphate isomerase, EC 5.3.1.13
   D-ribulose 5-phosphate(2-) <=> D-Arabinose 5-phosphate  (cytosol)
   Genes: EC2726800_RS19990 or EC2726800_RS18025

6. ATP:D-arabinose 5-phosphotransferase
   D-Arabinose + ATP <=> ADP + D-Arabinose 5-phosphate + H+  (cytosol)
   Genes: EC2726800_RS22685

7. L-Arabitol:NAD+ 1-oxidoreductase
   L-arabinitol + NAD+ <=> L-arabinose + H+ + NADH  (cytosol)
   Genes: WP_001058807.1

8. L-arabinitol:NADP oxidoreductase, EC 1.1.1.21
   L-arabinitol + NADP+ <=> L-arabinose + H+ + NADPH  (cytosol)
   Genes: WP_001058807.1

9. L-arabinose isomerase, EC 5.3.1.4
   L-arabinose <=> L-Ribulose  (cytosol)
   Genes: (WP_000151734.1 or EC2726800_RS01120) or (EC2726800_RS10955 or EC2726800_RS13225 or WP_001506785.1)

10. altronate hydrolase, EC 4.2.1.7
   D-Altronate => 2-Dehydro-3-deoxy-D-gluconate + H2O  (cytosol)
   Genes: EC2726800_RS19445

11. 2-dehydro-3-deoxygluconokinase, EC 2.7.1.178, 2.7.1.45
   2-Dehydro-3-deoxy-D-gluconate + ATP => 2-Dehydro-3-deoxy-D-gluconate 6-phosphate + ADP + H+  (cytosol)
   Genes: EC2726800_RS21690

12. 2-deoxy-D-gluconate 3-dehydrogenase
   2-Dehydro-3-deoxy-D-gluconate + NAD+ <=> 2,5-Diketo-3-deoxy-D-gluconate + H+ + NADH  (cytosol)
   Genes: EC2726800_RS18020 or WP_000603518.1

13. 2-deoxy-D-gluconate 3-dehydrogenase
   2-Deoxy-D-gluconate + NAD+ <=> 3-Dehydro-2-deoxy-D-gluconate + H+ + NADH  (cytosol)
   Genes: EC2726800_RS18020 or WP_000603518.1

14. D ribose aldose ketose isomerase
   D-ribose <=> D-ribulose  (cytosol)
   Genes: EC2726800_RS08360

15. L-Galactono-1,4-lactone:oxygen 3-oxidoreductase
   L-Galactono-1,4-lactone + O2 <=> L-ascorbate + Hydrogen peroxide + H+  (cytosol)
   Genes: WP_001508127.1

16. D-Galactono-1,4-lactone hydroxyacylhydrolase
   gamma-D-Galactonolactone + H2O <=> D-Galactonate + H+  (cytosol)
   Genes: WP_000635545.1

17. ATP:D-galacturonate 1-phosphotransferase
   ATP + D-Galacturonate <=> ADP + D-Galacturonate 1-phosphate  (cytosol)
   Genes: WP_001295424.1

18. glucuronate isomerase (D-glucuronate), EC 5.3.1.12
   D-glucuronate <=> D-Fructuronate  (cytosol)
   Genes: EC2726800_RS19450 or WP_000187441.1

19. Mannonate oxidoreductase, EC 1.1.1.57
   D-Mannonate + NAD+ <=> D-Fructuronate + H+ + NADH  (cytosol)
   Genes: (EC2726800_RS00395 or WP_000527756.1 or EC2726800_RS10170 or WP_000848214.1) or WP_000208224.1

20. glucuronate isomerase (D-galacturonate), EC 5.3.1.12
   D-Galacturonate <=> D-Tagaturonate  (cytosol)
   Genes: EC2726800_RS19450 or WP_000187441.1

21. tagaturonate reductase, EC 1.1.1.58
   D-Altronate + NAD+ <=> H+ + NADH + D-Tagaturonate  (cytosol)
   Genes: WP_000854633.1 or EC2726800_RS10025

22. 3-keto-L-gulonate 6-phosphate decarboxylase, EC 4.1.1.85
   3-keto-L-gulonate-6-phosphate + H+ => CO2 + L-Xylulose 5-phosphate  (cytosol)
   Genes: EC2726800_RS25380

23. L-ribulose-5-phosphate 3-epimerase, EC 5.1.3.22, 5.-.-.-
   L-Ribulose 5-phosphate <=> L-Xylulose 5-phosphate  (cytosol)
   Genes: 1116122.3.4190_38.peg

24. D-mannonate hydrolyase, EC 4.2.1.8
   D-Mannonate => 2-Dehydro-3-deoxy-D-gluconate + H2O  (cytosol)
   Genes: EC2726800_RS00390 or WP_000438591.1

25. ATP:D-ribulose-5-phosphate 1-phosphotransferase, EC 2.7.1.19
   ATP + D-ribulose 5-phosphate(2-) <=> ADP + H+ + D-Ribulose 1,5-bisphosphate  (cytosol)
   Genes: WP_001274680.1 or EC2726800_RS00715

26. L-ribulose-phosphate 4-epimerase, EC 5.1.3.4
   L-Ribulose 5-phosphate <=> D-xylulose 5-phosphate(2-)  (cytosol)
   Genes: EC2726800_RS01115 or WP_000888668.1

27. Rhamnulokinase, EC 2.7.1.5
   ATP + L-xylulose <=> ADP + H+ + L-Xylulose 1-phosphate  (cytosol)
   Genes: EC2726800_RS23830 or WP_000144050.1

28. UDP-glucose 4,6-hydro-lyase (UDP-4-dehydro-6-deoxy-D-glucose-forming)
   UDPglucose <=> H2O + UDP-4-dehydro-6-deoxy-D-glucose  (cytosol)
   Genes: EC2726800_RS00390 or WP_000438591.1

29. UDPglucoseNAD+ oxidoreductase, EC 1.1.1.22
   H2O + 2 NAD+ + UDPglucose <=> 3 H+ + 2 NADH + UDP-D-glucuronate  (cytosol)
   Genes: WP_001507556.1 or EC2726800_RS13125 or EC2726800_RS13185

30. xylose isomerase, EC 5.3.1.5
   aldehydo-D-xylose <=> D-xylulose  (cytosol)
   Genes: (WP_001149592.1 or EC2726800_RS21950) or (WP_000790009.1 or EC2726800_RS24490)

31. 3-Dehydro-L-gulonate:NAD+ 2-oxidoreductase, EC 1.1.1.130
   3-dehydro-L-gulonate + NADP+ <=> (4R,5S)-4,5,6-trihydroxy-2,3-dioxohexanoate + H+ + NADPH  (cytosol)
   Genes: EC2726800_RS22005 or EC2726800_RS22005

32. 2,3 dioxo-L-gulonate reductase, EC 1.1.1.-
   (4R,5S)-4,5,6-trihydroxy-2,3-dioxohexanoate + H+ + NADH => 3-dehydro-L-gulonate + NAD+  (cytosol)
   Genes: EC2726800_RS22005 or EC2726800_RS22005

Genes: WP_001198699.1, EC2726800_RS22005, EC2726800_RS19990, EC2726800_RS18025, WP_001058807.1, EC2726800_RS19445, EC2726800_RS22685, WP_000151734.1, EC2726800_RS01120, EC2726800_RS10955, EC2726800_RS13225, WP_001506785.1, EC2726800_RS21690, EC2726800_RS18020, WP_000603518.1, EC2726800_RS08360, WP_001508127.1, WP_000635545.1, WP_001295424.1, EC2726800_RS19450, WP_000187441.1, EC2726800_RS25380, WP_000013588.1, EC2726800_RS17785, EC2726800_RS00395, WP_000527756.1, EC2726800_RS10170, WP_000848214.1, WP_000208224.1, EC2726800_RS00390, WP_000438591.1, WP_001274680.1, EC2726800_RS00715, 1116122.3.4190_38.peg, EC2726800_RS01115, WP_000888668.1, EC2726800_RS23830, WP_000144050.1, WP_000854633.1, EC2726800_RS10025, WP_001507556.1, EC2726800_RS13125, EC2726800_RS13185, WP_001149592.1, EC2726800_RS21950, WP_000790009.1, EC2726800_RS24490